One subsystem of 28129.60 (emmamglass/PATHGENN), a genome-scale metabolic model of Prevotella denticola: 7 reactions and 6 genes.
The model file names no subsystems; reactions are grouped by the subsystem or pathway that their identifiers have in BiGG, VMH, KEGG or MetaCyc, so a group may be only a fragment of its pathway.
Gene identifiers with a prefix, such as pdn:HMPREF9137_1322, appear to be sequence matches in KEGG and can belong to other species.

- 4-Imidazolone-5-propanoate <=> Urocanate + H2O in the cytosol. 4,5-Dihydro-4-oxo-5-imidazolepropanoate hydro-lyase (EC 4.2.1.49), encoded by pdn:HMPREF9137_1322.
- 5-Formiminotetrahydrofolate + L-Glutamate <=> N-Formimino-L-glutamate + Tetrahydrofolate in the cytosol. 5-Formiminotetrahydrofolate:L-glutamate N-formiminotransferase (EC 2.1.2.5), encoded by pdn:HMPREF9137_1323.
- H2O + 4-Imidazolone-5-propanoate => N-Formimino-L-glutamate in the cytosol. 4-imidazolone-5-propanoate amidohydrolase (EC 3.5.2.7), encoded by pdn:HMPREF9137_1320.
- imidazole acetol-phosphate + L-Glutamate <=> L-histidinol-phosphate + 2-Oxoglutarate in the cytosol. 5-Amino-2-oxopentanoate:2-oxoglutarate aminotransferase (EC 2.6.1.9), encoded by pdn:HMPREF9137_2315.
- L-Histidinol + NAD <=> NADH + H+ + L-Histidinal in the cytosol. Histidinol dehydrogenase (EC 1.1.1.23), encoded by tpi:TREPR_3204.
- L-Histidinal + H2O + NAD <=> NADH + 2 H+ + L-Histidine in the cytosol. Histidinal dehydrogenase (EC 1.1.1.23), encoded by tpi:TREPR_3204.
- L-Histidine => Urocanate + NH3 in the cytosol. L-Histidine Ammonia-Lyase (Urocanate-Forming) (EC 4.3.1.3), encoded by pdn:HMPREF9137_1321.

Genes: pdn:HMPREF9137_1322, pdn:HMPREF9137_1323, pdn:HMPREF9137_1321, pdn:HMPREF9137_1320, pdn:HMPREF9137_2315, tpi:TREPR_3204

Subsystem: Histidine metabolism